One subsystem of Path2Models BMID000000140826, a genome-scale metabolic model of Halothiobacillus neapolitanus (strain ATCC 23641 / c2): 7 reactions and 10 genes.
The model assigns no subsystems; reactions are grouped by the KEGG pathway of their KEGG reaction, so a group may be only a fragment of its pathway. Arrows are two-way because the pipeline did not curate directions.

1. D-glyceraldehyde-3-phosphate aldose-ketose-isomerase, EC 5.3.1.1
   glycerone phosphate ⇌ D-glyceraldehyde 3-phosphate  (intracellular)
   Genes: Hneap_1966 or MetaCyc_GIVV_2013_MONOMER
   KEGG R01015

2. 1D-myo-Inositol 4-phosphate phosphohydrolase, EC 3.1.3.25
   H2O + 1D-myo-inositol 4-phosphate(2-) ⇌ myo-inositol + phosphate  (intracellular)
   Genes: Hneap_0197 or Hneap_2186
   KEGG R01186

3. 1D-myo-Inositol 3-phosphate phosphohydrolase, EC 3.1.3.25
   H2O + 1D-myo-inositol 3-phosphate(2-) ⇌ myo-inositol + phosphate  (intracellular)
   Genes: Hneap_0197 or Hneap_2186 or MetaCyc_GIVV_199_MONOMER or MetaCyc_GIVV_1258_MONOMER or MetaCyc_GIVV_2238_MONOMER
   KEGG R01187

4. 1D-myo-Inositol 1-phosphate phosphohydrolase, EC 3.1.3.25
   H2O + 1D-myo-inositol 1-phosphate(2-) ⇌ myo-inositol + phosphate  (intracellular)
   Genes: Hneap_0197 or Hneap_2186 or MetaCyc_GIVV_199_MONOMER or MetaCyc_GIVV_1258_MONOMER or MetaCyc_GIVV_1905_MONOMER or MetaCyc_GIVV_2238_MONOMER
   KEGG R01185

5. 1D-myo-inositol-3-phosphate lyase (isomerizing), EC 5.5.1.4
   beta-D-glucose 6-phosphate(2-) ⇌ 1D-myo-inositol 3-phosphate(2-)  (intracellular)
   KEGG R07324

6. 3-Oxopropanoate:NAD+ oxidoreductase (decarboxylating, CoA-acetylating), EC 1.2.1.-, 1.2.1.18, 1.2.1.27
   CoA + 3-oxopropanoate + NAD(+) ⇌ NADH(2-) + CO(2) + acetyl-CoA(4-)  (intracellular)
   Genes: Hneap_2368 or MetaCyc_GIVV_2420_MONOMER
   KEGG R00705

7. 3-Oxopropanoate:NADP+ oxidoreductase (decarboxylating, CoA-acetylating), EC 1.2.1.-, 1.2.1.18
   CO(2) + acetyl-CoA(4-) + NADPH ⇌ CoA + 3-oxopropanoate + NADP(+)  (intracellular)
   Genes: Hneap_2368
   KEGG R00706

Genes: Hneap_1966, MetaCyc_GIVV_2013_MONOMER, Hneap_2368, MetaCyc_GIVV_2420_MONOMER, Hneap_0197, Hneap_2186, MetaCyc_GIVV_199_MONOMER, MetaCyc_GIVV_1258_MONOMER, MetaCyc_GIVV_2238_MONOMER, MetaCyc_GIVV_1905_MONOMER

Subsystem: Inositol phosphate metabolism